Metabolic pathways - Klebsiella sp. M5al (part 11 of 11)
KEGG pathway klm01100
Organism: Klebsiella sp. M5al (Prokaryotes > Bacteria > Enterobacteria > Klebsiella)
Derived from the reference map by orthology, which does not show that the pathway is active here.
Only part of this genome's gene assignments is listed here.

Further reactions
UDPMurNAc(oyl-L-Ala-D-gamma-Glu-L-Lys-D-Ala-D-Ala) <=> MurAc(oyl-L-Ala-D-gamma-Glu-L-Lys-D-Ala-D-Ala)-diphospho-undecaprenol. UDPMurNAc(oyl-L-Ala-D-gamma-Glu-L-Lys-D-Ala-D-Ala) + di-trans,poly-cis-Undecaprenyl phosphate <=> UMP + MurAc(oyl-L-Ala-D-gamma-Glu-L-Lys-D-Ala-D-Ala)-diphospho-undecaprenol (R05629, EC 2.7.8.13). Catalysed by phospho-N-acetylmuramoyl-pentapeptide-transferase: BWI76_04745.
MurAc(oyl-L-Ala-D-gamma-Glu-L-Lys-D-Ala-D-Ala)-diphospho-undecaprenol <=> Undecaprenyl-diphospho-N-acetylmuramoyl-(N-acetylglucosamine)-L-alanyl-gamma-D-glutamyl-L-lysyl-D-alanyl-D-alanine. MurAc(oyl-L-Ala-D-gamma-Glu-L-Lys-D-Ala-D-Ala)-diphospho-undecaprenol + UDP-N-acetyl-alpha-D-glucosamine <=> Undecaprenyl-diphospho-N-acetylmuramoyl-(N-acetylglucosamine)-L-alanyl-gamma-D-glutamyl-L-lysyl-D-alanyl-D-alanine + UDP (R05662, EC 2.4.1.227). Catalysed by UDP-N-acetylglucosamine--N-acetylmuramyl-(pentapeptide) pyrophosphoryl-undecaprenol N-acetylglucosamine transferase: BWI76_04760.
XTP <=> Xanthosine 5'-phosphate. XTP + H2O <=> Xanthosine 5'-phosphate + Diphosphate (R02720, EC 3.6.1.66). Catalysed by XTP/dITP diphosphohydrolase: BWI76_24115.
L-Sorbose <=> Sorbose 1-phosphate. Protein N(pi)-phospho-L-histidine + L-Sorbose <=> Protein histidine + Sorbose 1-phosphate (R04076, EC 2.7.1.206). Catalysed by sorbose PTS system EIIA component: BWI76_01740; sorbose PTS system EIIB component: BWI76_01735; sorbose PTS system EIIC component: BWI76_01730; sorbose PTS system EIID component: BWI76_01725.
Pantetheine <=> Pantetheine 4'-phosphate. ATP + Pantetheine <=> ADP + Pantetheine 4'-phosphate (R02971, EC 2.7.1.33). Catalysed by type I pantothenate kinase: BWI76_01430.
3-Mercaptolactate <=> Mercaptopyruvate. 3-Mercaptolactate + NAD+ <=> Mercaptopyruvate + NADH + H+ (R03104, EC 1.1.1.27). Catalysed by L-lactate dehydrogenase: BWI76_15220.
UDP-N-acetylmuramoyl-L-alanine <=> UDP-N-acetylmuramate. ATP + UDP-N-acetylmuramate + L-Alanine <=> ADP + Orthophosphate + UDP-N-acetylmuramoyl-L-alanine (R03193, EC 6.3.2.8). Catalysed by UDP-N-acetylmuramate--alanine ligase: BWI76_04765.
O-Acetyl-L-homoserine <=> L-Cystathionine. O-Acetyl-L-homoserine + L-Cysteine <=> L-Cystathionine + Acetate (R03217, EC 2.5.1.48). Catalysed by cystathionine gamma-synthase: BWI76_00785.
3-Hydroxyphenylacetate <=> 3,4-Dihydroxyphenylacetate. 3-Hydroxyphenylacetate + Oxygen + NADH + H+ <=> 3,4-Dihydroxyphenylacetate + NAD+ + H2O (R03299, EC 1.14.14.9). Catalysed by 4-hydroxyphenylacetate 3-monooxygenase: BWI76_03830, BWI76_15105; flavin reductase (NADH): BWI76_03825.
2-Carboxy-2,5-dihydro-5-oxofuran-2-acetate <=> 3-Carboxy-cis,cis-muconate (R03307, EC 5.5.1.2). Catalysed by 3-carboxy-cis,cis-muconate cycloisomerase: BWI76_16130.
3-Carboxy-cis,cis-muconate <=> 3,4-Dihydroxybenzoate. 3,4-Dihydroxybenzoate + Oxygen <=> 3-Carboxy-cis,cis-muconate (R01631, EC 1.13.11.3). Catalysed by protocatechuate 3,4-dioxygenase, alpha subunit: BWI76_13285; protocatechuate 3,4-dioxygenase, beta subunit: BWI76_13290.
Pseudouridine <=> Pseudouridine 5'-phosphate. ATP + Pseudouridine <=> ADP + Pseudouridine 5'-phosphate (R03315, EC 2.7.1.83). Catalysed by pseudouridine kinase: BWI76_19720.
(R)-3-(4-Hydroxyphenyl)lactate <=> 3-(4-Hydroxyphenyl)pyruvate. (R)-3-(4-Hydroxyphenyl)lactate + NAD+ <=> 3-(4-Hydroxyphenyl)pyruvate + NADH + H+ (R03337, EC 1.1.1.237). Catalysed by hydroxycarboxylate dehydrogenase B: BWI76_16775.
(R)-3-(4-Hydroxyphenyl)lactate <=> 3-(4-Hydroxyphenyl)pyruvate. (R)-3-(4-Hydroxyphenyl)lactate + NADP+ <=> 3-(4-Hydroxyphenyl)pyruvate + NADPH + H+ (R03339, EC 1.1.1.237). Catalysed by hydroxycarboxylate dehydrogenase B: BWI76_16775.
3-(2,3-Dihydroxyphenyl)propanoate <=> 2-Hydroxy-6-oxonona-2,4-diene-1,9-dioate. 3-(2,3-Dihydroxyphenyl)propanoate + Oxygen <=> 2-Hydroxy-6-oxonona-2,4-diene-1,9-dioate (R04376, EC 1.13.11.16). Catalysed by 2,3-dihydroxyphenylpropionate 1,2-dioxygenase: mhpB.
2-Carboxy-2,5-dihydro-5-oxofuran-2-acetate <=> 2-Oxo-2,3-dihydrofuran-5-acetate. 2-Carboxy-2,5-dihydro-5-oxofuran-2-acetate <=> 2-Oxo-2,3-dihydrofuran-5-acetate + CO2 (R03470, EC 4.1.1.44). Catalysed by 4-carboxymuconolactone decarboxylase: BWI76_00795, BWI76_11340, BWI76_14450, BWI76_14810, BWI76_16120.
2',3'-Cyclic AMP <=> 3'-AMP. 2',3'-Cyclic AMP + H2O <=> 3'-AMP (R03537, EC 3.1.4.16). Catalysed by 2',3'-cyclic-nucleotide 2'-phosphodiesterase / 3'-nucleotidase: BWI76_02730.
3'-AMP <=> Adenosine. 3'-AMP + H2O <=> Adenosine + Orthophosphate (R01562, EC 3.1.3.6). Catalysed by 2',3'-cyclic-nucleotide 2'-phosphodiesterase / 3'-nucleotidase: BWI76_02730; 5'/3'-nucleotidase: BWI76_03465, BWI76_22660.
2',3'-Cyclic UMP <=> 3'-UMP. 2',3'-Cyclic UMP + H2O <=> 3'-UMP (R03538, EC 3.1.4.16). Catalysed by 2',3'-cyclic-nucleotide 2'-phosphodiesterase / 3'-nucleotidase: BWI76_02730.
3'-UMP <=> Uridine. 3'-UMP + H2O <=> Uridine + Orthophosphate (R01877, EC 3.1.3.6). Catalysed by 2',3'-cyclic-nucleotide 2'-phosphodiesterase / 3'-nucleotidase: BWI76_02730; 5'/3'-nucleotidase: BWI76_03465, BWI76_22660.
Carbamate <=> Carbamoyl phosphate. ATP + Carbamate <=> ADP + Carbamoyl phosphate (R01395, EC 2.7.2.2, 6.3.5.5). Catalysed by carbamate kinase: BWI76_07060, BWI76_17520; carbamoyl-phosphate synthase large subunit: carB; carbamoyl-phosphate synthase small subunit: BWI76_04465.
D-Allose <=> D-Allose 6-phosphate. ATP + D-Allose <=> ADP + D-Allose 6-phosphate (R03576, EC 2.7.1.55). Catalysed by allose kinase: BWI76_02145.
D-Allose 6-phosphate <=> D-Allulose 6-phosphate (R09030, EC 5.3.1.6). Catalysed by ribose 5-phosphate isomerase B: BWI76_02175.
L-Selenocysteine <=> L-Alanine + Hydrogen selenide. L-Selenocysteine + Reduced acceptor <=> Hydrogen selenide + L-Alanine + Acceptor (R03599, EC 4.4.1.16). Catalysed by cysteine desulfurase / selenocysteine lyase: BWI76_16980.
Hydrogen selenide <=> Selenophosphoric acid. ATP + Hydrogen selenide + H2O <=> AMP + Selenophosphoric acid + Orthophosphate (R03595, EC 2.7.9.3). Catalysed by selenide, water dikinase: BWI76_11600.
Selenophosphoric acid <=> L-Selenocysteinyl-tRNA(Sec). L-Seryl-tRNA(Sec) + Selenophosphoric acid <=> L-Selenocysteinyl-tRNA(Sec) + Orthophosphate (R08219, EC 2.9.1.1). Catalysed by L-seryl-tRNA(Ser) seleniumtransferase: BWI76_02890, BWI76_27140.
Linoleate <=> Phosphatidylcholine. Phosphatidylcholine + H2O <=> 1-Acyl-sn-glycero-3-phosphocholine + Linoleate (R07064, EC 3.1.1.4). Catalysed by phospholipase A1/A2: BWI76_01240.
Glutaminyl-tRNA <=> L-Glutamine. ATP + L-Glutamine + tRNA(Gln) <=> AMP + Diphosphate + Glutaminyl-tRNA (R03652, EC 6.1.1.18). Catalysed by glutaminyl-tRNA synthetase: BWI76_08225.
Aminoacetone <=> Methylglyoxal. Aminoacetone + H2O + Oxygen <=> Methylglyoxal + Ammonia + Hydrogen peroxide (R02529, EC 1.4.3.21). Catalysed by primary-amine oxidase: tynA.
Phylloquinone <=> Phylloquinol. Phylloquinone + NADH + H+ <=> Phylloquinol + NAD+ (R03816, EC 1.6.5.2). Catalysed by NAD(P)H dehydrogenase (quinone): BWI76_02280, BWI76_03625; NAD(P)H dehydrogenase (quinone): BWI76_10740; NAD(P)H dehydrogenase (quinone): BWI76_02720.
2',3'-Cyclic CMP <=> 3'-CMP. 2',3'-Cyclic CMP + H2O <=> 3'-CMP (R03929, EC 3.1.4.16). Catalysed by 2',3'-cyclic-nucleotide 2'-phosphodiesterase / 3'-nucleotidase: BWI76_02730.
3'-CMP <=> Cytidine. 3'-CMP + H2O <=> Cytidine + Orthophosphate (R02370, EC 3.1.3.6). Catalysed by 2',3'-cyclic-nucleotide 2'-phosphodiesterase / 3'-nucleotidase: BWI76_02730; 5'/3'-nucleotidase: BWI76_03465, BWI76_22660.
3-Hydroxyisovaleryl-CoA <=> 3-Methylcrotonyl-CoA. 3-Hydroxyisovaleryl-CoA <=> 3-Methylcrotonyl-CoA + H2O (R04137, EC 4.2.1.17). Catalysed by enoyl-CoA hydratase: BWI76_13115; 3-hydroxyacyl-CoA dehydrogenase / enoyl-CoA hydratase / 3-hydroxybutyryl-CoA epimerase: BWI76_20455; 3-hydroxyacyl-CoA dehydrogenase / enoyl-CoA hydratase / 3-hydroxybutyryl-CoA epimerase / enoyl-CoA isomerase: BWI76_01365.
alpha-D-Galactosyl-(1->4)-beta-D-galactosyl-(1->4)-beta-D-glucosyl-(1<->1)-ceramide <=> Lactosylceramide. alpha-D-Galactosyl-(1->4)-beta-D-galactosyl-(1->4)-beta-D-glucosyl-(1<->1)-ceramide + H2O <=> D-Galactose + Lactosylceramide (R03618, EC 3.2.1.22). Catalysed by alpha-galactosidase: BWI76_10320; alpha-galactosidase: BWI76_00605.
(2S,3S)-3-Hydroxy-2-methylbutanoyl-CoA <=> 2-Methylacetoacetyl-CoA. (2S,3S)-3-Hydroxy-2-methylbutanoyl-CoA + NAD+ <=> 2-Methylacetoacetyl-CoA + NADH + H+ (R04203, EC 1.1.1.35). Catalysed by 3-hydroxyacyl-CoA dehydrogenase / enoyl-CoA hydratase / 3-hydroxybutyryl-CoA epimerase: BWI76_20455; 3-hydroxyacyl-CoA dehydrogenase / enoyl-CoA hydratase / 3-hydroxybutyryl-CoA epimerase / enoyl-CoA isomerase: BWI76_01365.
(2S,3S)-3-Hydroxy-2-methylbutanoyl-CoA <=> 2-Methylbut-2-enoyl-CoA. (2S,3S)-3-Hydroxy-2-methylbutanoyl-CoA <=> 2-Methylbut-2-enoyl-CoA + H2O (R04204, EC 4.2.1.17). Catalysed by enoyl-CoA hydratase: BWI76_13115; 3-hydroxyacyl-CoA dehydrogenase / enoyl-CoA hydratase / 3-hydroxybutyryl-CoA epimerase: BWI76_20455; 3-hydroxyacyl-CoA dehydrogenase / enoyl-CoA hydratase / 3-hydroxybutyryl-CoA epimerase / enoyl-CoA isomerase: BWI76_01365.
(1E)-4-Oxobut-1-ene-1,2,4-tricarboxylate <=> (1E,3E)-4-Hydroxybuta-1,3-diene-1,2,4-tricarboxylate (R07839, EC 5.3.2.8). Catalysed by 4-oxalomesaconate tautomerase: BWI76_14180.
4-Hydroxyphenylethanol <=> 4-Hydroxyphenylacetaldehyde. 4-Hydroxyphenylethanol + NAD+ <=> 4-Hydroxyphenylacetaldehyde + NADH + H+ (R04304, EC 1.1.1.90). Catalysed by aryl-alcohol dehydrogenase: BWI76_02040.
4-Carboxy-4-hydroxy-2-oxoadipate <=> (1E)-4-Oxobut-1-ene-1,2,4-tricarboxylate. 4-Carboxy-4-hydroxy-2-oxoadipate <=> (1E)-4-Oxobut-1-ene-1,2,4-tricarboxylate + H2O (R04478, EC 4.2.1.83). Catalysed by 4-oxalomesaconate hydratase: BWI76_14190.
3-(3-Hydroxyphenyl)propanoic acid <=> 3-(2,3-Dihydroxyphenyl)propanoate. 3-(3-Hydroxyphenyl)propanoic acid + Oxygen + NADH + H+ <=> 3-(2,3-Dihydroxyphenyl)propanoate + H2O + NAD+ (R06786, EC 1.14.13.127). Catalysed by 3-(3-hydroxy-phenyl)propionate hydroxylase: mhpA.
Se-Methyl-L-selenocysteine <=> Methaneselenol. Se-Methyl-L-selenocysteine + H2O <=> Pyruvate + Ammonia + Methaneselenol (R09366, EC 4.4.1.1). Catalysed by cystathionine gamma-lyase: BWI76_16730, BWI76_24210.
L-Selenocysteine <=> L-Selenocystathionine. O-Phosphorylhomoserine + L-Selenocysteine <=> L-Selenocystathionine + Orthophosphate (R04944, EC 2.5.1.48). Catalysed by cystathionine gamma-synthase: BWI76_00785.
L-Selenocystathionine <=> Selenohomocysteine. L-Selenocystathionine + H2O <=> Selenohomocysteine + Ammonia + Pyruvate (R04941, EC 4.4.1.13). Catalysed by cysteine-S-conjugate beta-lyase: BWI76_24285; cysteine-S-conjugate beta-lyase: BWI76_16300.
Selenohomocysteine <=> L-Selenomethionine. Selenohomocysteine + 5-Methyltetrahydropteroyltri-L-glutamate <=> L-Selenomethionine + Tetrahydropteroyltri-L-glutamate (R09365, EC 2.1.1.13, 2.1.1.14). Catalysed by 5-methyltetrahydrofolate--homocysteine methyltransferase: BWI76_01685; 5-methyltetrahydropteroyltriglutamate--homocysteine methyltransferase: BWI76_01280, BWI76_15390.
L-Selenomethionine <=> Methaneselenol. L-Selenomethionine + H2O <=> Methaneselenol + Ammonia + 2-Oxobutanoate (R04770, EC 4.4.1.1). Catalysed by cystathionine gamma-lyase: BWI76_16730, BWI76_24210.
L-Selenomethionine <=> Selenomethionyl-tRNA(Met). ATP + L-Selenomethionine + tRNA(Met) <=> AMP + Diphosphate + Selenomethionyl-tRNA(Met) (R04773, EC 6.1.1.10). Catalysed by methionyl-tRNA synthetase: metG (BWI76_19425).
L-Selenocysteine <=> L-Selenocystathionine. O-Succinyl-L-homoserine + L-Selenocysteine <=> L-Selenocystathionine + Succinate (R04946, EC 2.5.1.48). Catalysed by cystathionine gamma-synthase: BWI76_00785.
2',3'-Cyclic GMP <=> Guanosine 3'-phosphate. 2',3'-Cyclic GMP + H2O <=> Guanosine 3'-phosphate (R05135, EC 3.1.4.16). Catalysed by 2',3'-cyclic-nucleotide 2'-phosphodiesterase / 3'-nucleotidase: BWI76_02730.
Guanosine 3'-phosphate <=> Guanosine. Guanosine 3'-phosphate + H2O <=> Guanosine + Orthophosphate (R02148, EC 3.1.3.6). Catalysed by 2',3'-cyclic-nucleotide 2'-phosphodiesterase / 3'-nucleotidase: BWI76_02730; 5'/3'-nucleotidase: BWI76_03465, BWI76_22660.
trans-3-Chloroallyl aldehyde <=> trans-3-Chloro-2-propene-1-ol. trans-3-Chloro-2-propene-1-ol + NAD+ <=> trans-3-Chloroallyl aldehyde + NADH + H+ (R05233, EC 1.1.1.1). Catalysed by alcohol dehydrogenase: BWI76_00645; S-(hydroxymethyl)glutathione dehydrogenase / alcohol dehydrogenase: BWI76_13260; acetaldehyde dehydrogenase / alcohol dehydrogenase: BWI76_17250; alcohol dehydrogenase, propanol-preferring: BWI76_13800.
cis-3-Chloroallyl aldehyde <=> cis-3-Chloro-2-propene-1-ol. cis-3-Chloro-2-propene-1-ol + NAD+ <=> cis-3-Chloroallyl aldehyde + NADH + H+ (R05234, EC 1.1.1.1). Catalysed by alcohol dehydrogenase: BWI76_00645; S-(hydroxymethyl)glutathione dehydrogenase / alcohol dehydrogenase: BWI76_13260; acetaldehyde dehydrogenase / alcohol dehydrogenase: BWI76_17250; alcohol dehydrogenase, propanol-preferring: BWI76_13800.
cis-2-Chloro-4-carboxymethylenebut-2-en-1,4-olide <=> 2-Chloromaleylacetate. cis-2-Chloro-4-carboxymethylenebut-2-en-1,4-olide + H2O <=> 2-Chloromaleylacetate (R05511, EC 3.1.1.45). Catalysed by carboxymethylenebutenolidase: BWI76_01290, BWI76_24265.
D-Arabitol <=> D-Xylulose. D-Arabitol + NAD+ <=> D-Xylulose + NADH + H+ (R05604, EC 1.1.1.11). Catalysed by D-arabinitol 4-dehydrogenase: BWI76_19345.
D-Galactarate <=> 5-Dehydro-4-deoxy-D-glucarate. D-Galactarate <=> 5-Dehydro-4-deoxy-D-glucarate + H2O (R05608, EC 4.2.1.42). Catalysed by galactarate dehydratase: BWI76_24840; L-talarate/galactarate dehydratase: BWI76_13570.
Reduced riboflavin <=> Riboflavin. Reduced riboflavin + NADP+ <=> Riboflavin + NADPH + H+ (R05707, EC 1.5.1.41). Catalysed by NAD(P)H-flavin reductase: BWI76_01350.
Cobalt-precorrin 3 <=> Cobalt-precorrin 4. Cobalt-precorrin 3 + S-Adenosyl-L-methionine <=> Cobalt-precorrin 4 + S-Adenosyl-L-homocysteine (R05809, EC 2.1.1.131). Catalysed by precorrin-3B C17-methyltransferase / cobalt-factor III methyltransferase: BWI76_23050.
D-Sorbitol <=> Sorbitol 6-phosphate. Protein N(pi)-phospho-L-histidine + D-Sorbitol <=> Protein histidine + Sorbitol 6-phosphate (R05820, EC 2.7.1.198). Catalysed by glucitol/sorbitol PTS system EIIA component: BWI76_22225; glucitol/sorbitol PTS system EIIB component: srlE (BWI76_22220); glucitol/sorbitol PTS system EIIC component: srlA (BWI76_22215).
Sorbitol 6-phosphate <=> D-Fructose 6-phosphate. Sorbitol 6-phosphate + NAD+ <=> D-Fructose 6-phosphate + NADH + H+ (R07133, EC 1.1.1.140). Catalysed by sorbitol-6-phosphate 2-dehydrogenase: BWI76_01745, BWI76_22230.
L-Allothreonine <=> Glycine. L-Allothreonine <=> Glycine + Acetaldehyde (R06171, EC 4.1.2.48). Catalysed by threonine aldolase: BWI76_09550.
(R,R)-Tartaric acid <=> 2-Hydroxy-3-oxosuccinate. (R,R)-Tartaric acid + NAD+ <=> 2-Hydroxy-3-oxosuccinate + NADH + H+ (R06180, EC 1.1.1.93). Catalysed by tartrate dehydrogenase/decarboxylase / D-malate dehydrogenase: BWI76_10680.
1-(1-Alkenyl)-sn-glycero-3-phosphoethanolamine <=> O-1-Alk-1-enyl-2-acyl-sn-glycero-3-phosphoethanolamine. O-1-Alk-1-enyl-2-acyl-sn-glycero-3-phosphoethanolamine + H2O <=> 1-(1-Alkenyl)-sn-glycero-3-phosphoethanolamine + Carboxylate (R07379, EC 3.1.1.4). Catalysed by phospholipase A1/A2: BWI76_01240.
(R)-Lipoate <=> Lipoyl-AMP. ATP + (R)-Lipoate <=> Diphosphate + Lipoyl-AMP (R07770, EC 6.3.1.20). Catalysed by lipoate---protein ligase: lplA.
2-Fluorobenzoate <=> 2-Fluorocyclohexadiene-cis,cis-1,2-diol-1-carboxylate. 2-Fluorobenzoate + NADH + H+ + Oxygen <=> 2-Fluorocyclohexadiene-cis,cis-1,2-diol-1-carboxylate + NAD+ (R08100, EC 1.14.12.10). Catalysed by benzoate/toluate 1,2-dioxygenase subunit alpha: BWI76_13705; benzoate/toluate 1,2-dioxygenase subunit beta: BWI76_13710; benzoate/toluate 1,2-dioxygenase reductase component: BWI76_13715.
3-Fluorobenzoate <=> 5-Fluorocyclohexadiene-cis,cis-1,2-diol-1-carboxylate. 3-Fluorobenzoate + NADH + H+ + Oxygen <=> 5-Fluorocyclohexadiene-cis,cis-1,2-diol-1-carboxylate + NAD+ (R08109, EC 1.14.12.10). Catalysed by benzoate/toluate 1,2-dioxygenase subunit alpha: BWI76_13705; benzoate/toluate 1,2-dioxygenase subunit beta: BWI76_13710; benzoate/toluate 1,2-dioxygenase reductase component: BWI76_13715.
5-Fluorocyclohexadiene-cis,cis-1,2-diol-1-carboxylate <=> 4-Fluorocatechol. 5-Fluorocyclohexadiene-cis,cis-1,2-diol-1-carboxylate + NAD+ <=> 4-Fluorocatechol + NADH + CO2 + H+ (R08112, EC 1.3.1.25). Catalysed by dihydroxycyclohexadiene carboxylate dehydrogenase: benD.
4-Fluorocatechol <=> 3-Fluoro-cis,cis-muconate. 4-Fluorocatechol + Oxygen <=> 3-Fluoro-cis,cis-muconate (R08115, EC 1.13.11.1). Catalysed by catechol 1,2-dioxygenase: BWI76_13700.
3-Fluoro-cis,cis-muconate <=> 4-Fluoromuconolactone (R08116, EC 5.5.1.1). Catalysed by muconate cycloisomerase: BWI76_13690.
4-Fluoromuconolactone <=> 2-Maleylacetate. 4-Fluoromuconolactone + H2O <=> 2-Maleylacetate + Hydrofluoric acid (R08121, EC 3.1.1.45). Catalysed by carboxymethylenebutenolidase: BWI76_01290, BWI76_24265.
4-Fluorobenzoate <=> 4-Fluorocyclohexadiene-cis,cis-1,2-diol-1-carboxylate. 4-Fluorobenzoate + NADH + H+ + Oxygen <=> 4-Fluorocyclohexadiene-cis,cis-1,2-diol-1-carboxylate + NAD+ (R08110, EC 1.14.12.10). Catalysed by benzoate/toluate 1,2-dioxygenase subunit alpha: BWI76_13705; benzoate/toluate 1,2-dioxygenase subunit beta: BWI76_13710; benzoate/toluate 1,2-dioxygenase reductase component: BWI76_13715.
4-Fluorocyclohexadiene-cis,cis-1,2-diol-1-carboxylate <=> 4-Fluorocatechol. 4-Fluorocyclohexadiene-cis,cis-1,2-diol-1-carboxylate + NAD+ <=> 4-Fluorocatechol + NADH + CO2 + H+ (R08113, EC 1.3.1.25). Catalysed by dihydroxycyclohexadiene carboxylate dehydrogenase: benD.
FADH2 <=> FAD. FADH2 + NAD+ <=> FAD + NADH + H+ (R09748, EC 1.5.1.36). Catalysed by flavin reductase (NADH): BWI76_03825.
Reduced riboflavin <=> Riboflavin. Reduced riboflavin + NAD+ <=> Riboflavin + NADH + H+ (R09750, EC 1.5.1.36, 1.5.1.41). Catalysed by flavin reductase (NADH): BWI76_03825; NAD(P)H-flavin reductase: BWI76_01350.
1D-chiro-Inositol <=> 1-Keto-D-chiro-inositol. 1D-chiro-Inositol + NAD+ <=> 1-Keto-D-chiro-inositol + NADH + H+ (R09951, EC 1.1.1.369). Catalysed by myo-inositol 2-dehydrogenase / D-chiro-inositol 1-dehydrogenase: BWI76_03095, BWI76_07225, BWI76_10220.
1-Keto-D-chiro-inositol <=> 2,4,6/3,5-Pentahydroxycyclohexanone (R09952, EC 5.3.99.11). Catalysed by 2-keto-myo-inositol isomerase: BWI76_03065.
Linamarin <=> Acetone cyanohydrin. Linamarin + H2O <=> Acetone cyanohydrin + beta-D-Glucose (R10040, EC 3.2.1.21). Catalysed by beta-glucosidase: BWI76_11890, BWI76_17685, BWI76_19510.
Propane-1,2-diol <=> Hydroxyacetone. Propane-1,2-diol + NAD+ <=> Hydroxyacetone + NADH + H+ (R10717, EC 1.1.1.6). Catalysed by glycerol dehydrogenase: gldA.
L-Allothreonine <=> L-2-Amino-3-oxobutanoic acid. L-Allothreonine + NADP+ <=> L-2-Amino-3-oxobutanoic acid + NADPH + H+ (R10851, EC 1.1.1.381). Catalysed by 3-hydroxy acid dehydrogenase / malonic semialdehyde reductase: BWI76_15475.
(S)-2-Aminobutanoate <=> 2-Oxobutanoate. (S)-2-Aminobutanoate + 2-Oxoglutarate <=> 2-Oxobutanoate + L-Glutamate (R10991, EC 2.6.1.42). Catalysed by branched-chain amino acid aminotransferase: BWI76_00970, BWI76_10365.
(S)-2-Aminobutanoate <=> gamma-L-Glutamyl-L-2-aminobutyrate. ATP + L-Glutamate + (S)-2-Aminobutanoate <=> ADP + Orthophosphate + gamma-L-Glutamyl-L-2-aminobutyrate (R10993, EC 6.3.2.2). Catalysed by glutamate---cysteine ligase: BWI76_22120.
gamma-L-Glutamyl-L-2-aminobutyrate <=> Ophthalmate. ATP + gamma-L-Glutamyl-L-2-aminobutyrate + Glycine <=> ADP + Orthophosphate + Ophthalmate (R10994, EC 6.3.2.3). Catalysed by glutathione synthase: BWI76_24075.
(R)-Lipoate <=> Enzyme N6-(lipoyl)lysine. ATP + (R)-Lipoate + [Lipoyl-carrier protein]-L-lysine <=> Protein N6-(lipoyl)lysine + AMP + Diphosphate (R11143, EC 6.3.1.20). Catalysed by lipoate---protein ligase: lplA.
Oxamate <=> Oxalate. Oxamate + H2O <=> Oxalate + Ammonia (R11617, EC 3.5.1.126). Catalysed by oxamate amidohydrolase: BWI76_10560.
H. pylori KDO2-lipid IVA <=> Stearoyl-KDO2-lipid IVA. Octadecanoyl-[acyl-carrier protein] + H. pylori KDO2-lipid IVA <=> Stearoyl-KDO2-lipid IVA + Acyl-carrier protein (R12193, EC 2.3.1.-). Catalysed by Kdo2-lipid IVA lauroyltransferase/acyltransferase: BWI76_10960.
Acyl-[acyl-carrier protein] <=> Acyl phosphate. Acyl-[acyl-carrier protein] + Orthophosphate <=> Acyl phosphate + Acyl-carrier protein (R12240, EC 2.3.1.274). Catalysed by phosphate acyltransferase: BWI76_11075.
(R)-Lipoate <=> Lipoylprotein. ATP + (R)-Lipoate + Glycine cleavage system H <=> Lipoylprotein + AMP + Diphosphate (R12433, EC 6.3.1.20). Catalysed by lipoate---protein ligase: lplA.
Dihydrolipoate <=> Dihydrolipoyl-AMP. ATP + Dihydrolipoate <=> Dihydrolipoyl-AMP + Diphosphate (R12434). Catalysed by lipoate---protein ligase: lplA.
Daidzin <=> Daidzein. Daidzin + H2O <=> Daidzein + beta-D-Glucose (R13051, EC 3.2.1.21). Catalysed by beta-glucosidase: BWI76_11890, BWI76_17685, BWI76_19510.
Acyl-[acyl-carrier protein] + Malonyl-[acyl-carrier protein] <=> 3-Oxoacyl-[acyl-carrier protein] + CO2 + Acyl-carrier protein (R02768, EC 2.3.1.179, 2.3.1.41). Catalysed by 3-oxoacyl-[acyl-carrier-protein] synthase I: BWI76_20405; 3-oxoacyl-[acyl-carrier-protein] synthase II: BWI76_05755, BWI76_11100, BWI76_22520.

Other genes on the map
BWI76_08505: cyd operon protein YbgT [K00424; EC 7.1.1.7]
BWI76_00210: ATP synthase subunit C [K02110]
BWI76_00195: ATP synthase subunit alpha [K02111; EC 7.1.2.2, 7.2.2.1]
BWI76_00185: ATP synthase subunit beta [K02112; EC 7.1.2.2, 7.2.2.1]
atpC (BWI76_00180): F-type H+-transporting ATPase subunit epsilon [K02114]
BWI76_00190: F0F1 ATP synthase subunit gamma [K02115]
fucU (BWI76_22935): L-fucose mutarotase [K02431; EC 5.1.3.29]
BWI76_08215: glucosamine-6-phosphate deaminase [K02564; EC 3.5.99.6]
BWI76_27270: ADP-heptose--LPS heptosyl transferase I [K02841; EC 2.4.99.23]
BWI76_27265: ADP-heptose--LPS heptosyltransferase II [K02843; EC 2.4.99.24]
BWI76_27295: putative lipopolysaccharide heptosyltransferase III [K02849; EC 2.4.99.25]
BWI76_04730: peptidoglycan glycosyltransferase FtsI [K03587; EC 3.4.16.4]
BWI76_17925: peptidoglycan synthase [K03587; EC 3.4.16.4]
BWI76_25290: monofunctional biosynthetic peptidoglycan transglycosylase [K03814; EC 2.4.99.28]
BWI76_11175: FAD-dependent oxidoreductase [K03885; EC 1.6.5.9]
BWI76_26595: FAD-dependent oxidoreductase [K03885; EC 1.6.5.9]
BWI76_05120: penicillin-binding protein 1B [K05365; EC 2.4.99.28, 3.4.16.4]
BWI76_26125: carboxypeptidase/penicillin-binding protein 1A [K05366; EC 2.4.99.28, 3.4.16.4]
BWI76_21105: penicillin-binding protein 1C [K05367; EC 2.4.99.28]
BWI76_08035: penicillin-binding protein 2 [K05515; EC 3.4.16.4]
BWI76_13995: penicillin-binding protein 2 [K05515; EC 3.4.16.4]
BWI76_08020: serine-type D-Ala-D-Ala carboxypeptidase [K07258; EC 3.4.16.4]
BWI76_09145: serine-type D-Ala-D-Ala carboxypeptidase [K07258; EC 3.4.16.4]
BWI76_18780: serine-type D-Ala-D-Ala carboxypeptidase [K07258; EC 3.4.16.4]
BWI76_25165: serine-type D-Ala-D-Ala carboxypeptidase [K07259; EC 3.4.16.4, 3.4.21.-]

Modules complete in this genome
Valine/isoleucine biosynthesis, pyruvate => valine / 2-oxobutanoate => isoleucine (M00019)
Serine biosynthesis, glycerate-3P => serine (M00020)
Cysteine biosynthesis, serine => cysteine (M00021)
Shikimate pathway, phosphoenolpyruvate + erythrose-4P => chorismate (M00022)
Tryptophan biosynthesis, chorismate => tryptophan (M00023)
Phenylalanine biosynthesis, chorismate => phenylpyruvate => phenylalanine (M00024)
Tyrosine biosynthesis, chorismate => HPP => tyrosine (M00025)
Riboflavin biosynthesis, plants and bacteria, GTP => riboflavin/FMN/FAD (M00125)
Tetrahydrofolate biosynthesis, GTP => THF (M00126)
Fumarate reductase, prokaryotes (M00150)
C10-C20 isoprenoid biosynthesis, bacteria (M00364)
Histidine biosynthesis, PRPP => histidine (M00026)
Ornithine biosynthesis, glutamate => ornithine (M00028)
Methionine degradation (M00035)
Thiamine biosynthesis, prokaryotes, AIR (+ DXP/tyrosine) => TMP/TPP (M00127)
De novo purine biosynthesis, PRPP + glutamine => IMP (M00048)
Adenine ribonucleotide biosynthesis, IMP => ADP,ATP (M00049)
Guanine ribonucleotide biosynthesis, IMP => GDP,GTP (M00050)
De novo pyrimidine biosynthesis, glutamine (+ PRPP) => UMP (M00051)
Pyrimidine ribonucleotide biosynthesis, UMP => UDP/UTP,CDP/CTP (M00052)
Deoxyribonucleotide biosynthesis, ADP/GDP/CDP/UDP => dATP/dGTP/dCTP/dUTP (M00053)
Methionine salvage pathway (M00034)
beta-Oxidation, acyl-CoA synthesis (M00086)
Polyamine biosynthesis, arginine => agmatine => putrescine => spermidine (M00133)
GABA biosynthesis, prokaryotes, putrescine => GABA (M00136)
KDO2-lipid A biosynthesis, Raetz pathway, LpxL-LpxM type (M00060)
Glucuronate degradation, glucuronate => pyruvate + glyceraldehyde-3P (M00061)
CMP-KDO biosynthesis, ribulose-5P => CMP-KDO (M00063)
ADP-LDmanHep biosynthesis, sedoheptulose-7P => ADP-LDmanHep (M00064)
Cytochrome bd ubiquinol oxidase (M00153)
Cysteine biosynthesis, homocysteine + serine => cysteine (M00338)
Histidine degradation, histidine => N-formiminoglutamate => glutamate (M00045)
NADH:quinone oxidoreductase, prokaryotes (M00144)
Succinate dehydrogenase, prokaryotes (M00149)
Citrate cycle, first carbon oxidation, oxaloacetate => 2-oxoglutarate (M00010)
Citrate cycle, second carbon oxidation, 2-oxoglutarate => oxaloacetate (M00011)
Glyoxylate cycle (M00012)
Glycolysis, core module involving three-carbon compounds (M00002)
Gluconeogenesis, oxaloacetate => fructose-6P (M00003)
Pentose phosphate pathway (Pentose phosphate cycle) (M00004)
PRPP biosynthesis, ribose-5P => PRPP (M00005)
Pentose phosphate pathway, oxidative phase, glucose-6P => ribulose-5P (M00006)
Glycolysis (Embden-Meyerhof pathway), glucose => pyruvate (M00001)
NAD biosynthesis, aspartate => quinolinate => NAD (M00115)
Menaquinone biosynthesis, chorismate (+ polyprenyl-PP) => menaquinol (M00116)
Ubiquinone biosynthesis, prokaryotes, chorismate (+ polyprenyl-PP) => ubiquinol (M00117)
Glutathione biosynthesis, glutamate => glutathione (M00118)
Pantothenate biosynthesis, valine/L-aspartate => pantothenate (M00119)
Pentose phosphate pathway, non-oxidative phase, fructose-6P => ribose-5P (M00007)
Entner-Doudoroff pathway, glucose-6P => glyceraldehyde-3P + pyruvate (M00008)
Citrate cycle (TCA cycle, Krebs cycle) (M00009)
Proline biosynthesis, glutamate => proline (M00015)
Lysine biosynthesis, succinyl-DAP pathway, aspartate => lysine (M00016)
Methionine biosynthesis, aspartate => homoserine => methionine (M00017)
Threonine biosynthesis, aspartate => homoserine => threonine (M00018)
Coenzyme A biosynthesis, pantothenate => CoA (M00120)
Heme biosynthesis, plants and bacteria, glutamate => heme (M00121)
Cobalamin biosynthesis, cobyrinate a,c-diamide => cobalamin (M00122)
Biotin biosynthesis, pimeloyl-ACP/CoA => biotin (M00123)
Pyridoxal phosphate biosynthesis, erythrose-4P => pyridoxal-P (M00124)
C5 isoprenoid biosynthesis, non-mevalonate pathway (M00096)
Assimilatory sulfate reduction, sulfate => H2S (M00176)
Homoprotocatechuate degradation, homoprotocatechuate => 2-oxohept-3-enedioate (M00533)
Trans-cinnamate degradation, trans-cinnamate => acetyl-CoA (M00545)
UDP-Glc biosynthesis, Glc => UDP-Glc (M00549)
Ascorbate degradation, ascorbate => D-xylulose-5P (M00550)
Galactonate degradation, De Ley-Doudoroff pathway, galactonate => glycerate-3P (M00552)
Betaine biosynthesis, choline => betaine (M00555)
Glycine cleavage system (M00621)
Und-P-alpha-L-Ara4N biosynthesis, UDP-Glc => UDP-L-Ara4FN => Und-P-alpha-L-Ara4N (M00761)
Assimilatory nitrate reduction, nitrate => ammonia (M00531)
UDP-Gal biosynthesis, Gal => UDP-Gal (M00554)
Dissimilatory nitrate reduction, nitrate => ammonia (M00530)
Benzoate degradation, benzoate => catechol / methylbenzoate => methylcatechol (M00551)
Trehalose biosynthesis, D-glucose-1P => trehalose (M00565)
Catechol ortho-cleavage, catechol => 3-oxoadipate (M00568)
Isoleucine biosynthesis, threonine => 2-oxobutanoate => isoleucine (M00570)
Pimeloyl-ACP biosynthesis, BioC-BioH pathway, malonyl-ACP => pimeloyl-ACP (M00572)
Galacturonate degradation, bacteria, galacturonate => pyruvate + glyceraldehyde-3P (M00631)
F-type ATPase, prokaryotes and chloroplasts (M00157)
Phosphate acetyltransferase-acetate kinase pathway, acetyl-CoA => acetate (M00579)
Leucine biosynthesis, 2-oxoisovalerate => 2-oxoisocaproate (M00432)
Fatty acid biosynthesis, elongation (M00083)
CAM (Crassulacean acid metabolism), dark (M00168)
Pyruvate oxidation, pyruvate => acetyl-CoA (M00307)
beta-Oxidation (M00087)
Phosphatidylethanolamine (PE) biosynthesis, PA => PS => PE (M00093)
Arginine biosynthesis, ornithine => arginine (M00844)
Siroheme biosynthesis, glutamyl-tRNA => siroheme (M00846)
Glycogen degradation, glycogen => glucose-6P (M00855)
dTDP-L-Rha biosynthesis, Glc-1P => dTDP-L-Rha (M00793)
Glycogen biosynthesis, glucose-1P => glycogen/starch (M00854)
Arginine succinyltransferase pathway, arginine => glutamate (M00879)
Lipoic acid biosynthesis, plants and bacteria, octanoyl-ACP => dihydrolipoyl-E2/H (M00881)
Phenylacetate degradation, phenylaxetate => acetyl-CoA/succinyl-CoA (M00878)
Pyrimidine deoxyribonucleotide biosynthesis, UDP => dTTP (M00938)
Proline degradation, proline => glutamate (M00970)
UDP-GlcNAc biosynthesis, prokaryotes, Fru-6P => UDP-GlcNAc (M00909)
Thiamine salvage pathway, HMP/HET => TMP (M00899)
UDP-MurNAc biosynthesis, Fru-6P => UDP-MurNAc (M00995)
PreQ1 biosynthesis, GTP => 7-Aminomethyl-7-deazaguanine (M00988)
UDP-GlcA/GalA biosynthesis, UDP-Glc => UDP-GlcA => UDP-GalA (M00999)
UDP-ManNAcA biosynthesis, UDP-GlcNAc => UDP-ManNAcA (M01014)
dTDP-D-Fuc4NAc biosynthesis, Glc-1P => dTDP-D-Fuc4NAc (M01025)

Related pathways
Glycolysis / Gluconeogenesis; Citrate cycle (TCA cycle); Pentose phosphate pathway; Pentose and glucuronate interconversions; Fructose and mannose metabolism; Galactose metabolism; Ascorbate and aldarate metabolism; Fatty acid biosynthesis; Fatty acid degradation; Ubiquinone and other terpenoid-quinone biosynthesis; Oxidative phosphorylation; Arginine biosynthesis; Purine metabolism; Pyrimidine metabolism; Alanine, aspartate and glutamate metabolism; Glycine, serine and threonine metabolism; Monobactam biosynthesis; Cysteine and methionine metabolism; Valine, leucine and isoleucine degradation; Valine, leucine and isoleucine biosynthesis; Lysine biosynthesis; Lysine degradation; Arginine and proline metabolism; Carbapenem biosynthesis; Histidine metabolism; Tyrosine metabolism; Phenylalanine metabolism; Chlorocyclohexane and chlorobenzene degradation; Benzoate degradation; Fluorobenzoate degradation; Tryptophan metabolism; Phenylalanine, tyrosine and tryptophan biosynthesis; Novobiocin biosynthesis; Phenazine biosynthesis; beta-Alanine metabolism; Taurine and hypotaurine metabolism; Phosphonate and phosphinate metabolism; Selenocompound metabolism; Cyanoamino acid metabolism; D-Amino acid metabolism; Glutathione metabolism; Starch and sucrose metabolism; Other glycan degradation; Amino sugar and nucleotide sugar metabolism; Streptomycin biosynthesis; Polyketide sugar unit biosynthesis; Acarbose and validamycin biosynthesis; Lipopolysaccharide biosynthesis; O-Antigen nucleotide sugar biosynthesis; O-Antigen repeat unit biosynthesis; Exopolysaccharide biosynthesis; Peptidoglycan biosynthesis; Teichoic acid biosynthesis; Glycerolipid metabolism; Inositol phosphate metabolism; Glycerophospholipid metabolism; Ether lipid metabolism; alpha-Linolenic acid metabolism; Sphingolipid metabolism; Pyruvate metabolism; Dioxin degradation; Xylene degradation; Toluene degradation; Chloroalkane and chloroalkene degradation; Naphthalene degradation; Aminobenzoate degradation; Glyoxylate and dicarboxylate metabolism; Nitrotoluene degradation; Propanoate metabolism; Styrene degradation; Butanoate metabolism; C5-Branched dibasic acid metabolism; One carbon pool by folate; Methane metabolism; Thiamine metabolism; Riboflavin metabolism; Vitamin B6 metabolism; Nicotinate and nicotinamide metabolism; Pantothenate and CoA biosynthesis; Biotin metabolism; Lipoic acid metabolism; Folate biosynthesis; Atrazine degradation; Porphyrin metabolism; Terpenoid backbone biosynthesis; Pinene, camphor and geraniol degradation; Nitrogen metabolism; Sulfur metabolism; Caprolactam degradation; Degradation of flavonoids; Biosynthesis of various plant secondary metabolites; Biosynthesis of unsaturated fatty acids; Biosynthesis of siderophore group nonribosomal peptides
